# Biosynthesis of secondary metabolites - Haloferax gibbonsii (part 2 of 2)
KEGG pathway hgi01110
Organism: Haloferax gibbonsii (Prokaryotes > Archaea > Methanobacteriota > Haloferax)
Projected from a reference pathway through KEGG orthologs, so not all of it need apply to this organism.
Only part of this genome's gene assignments is listed here.

Further reactions:
- D-Glucose 1-phosphate <=> dTDP-glucose. dTTP + D-Glucose 1-phosphate <=> Diphosphate + dTDP-glucose (R02328, EC 2.7.7.24). Catalysed by glucose-1-phosphate thymidylyltransferase: ABY42_05240, ABY42_10470, ABY42_17780; UDP-N-acetylglucosamine diphosphorylase / glucose-1-phosphate thymidylyltransferase / UDP-N-acetylgalactosamine diphosphorylase / glucosamine-1-phosphate N-acetyltransferase / galactosamine-1-phosphate N-acetyltransferase: ABY42_17090, ABY42_17735.
- L-Arogenate <=> L-Phenylalanine. L-Arogenate <=> L-Phenylalanine + H2O + CO2 (R00691, EC 4.2.1.51). Catalysed by prephenate dehydratase: ABY42_02065.
- Cadaverine => N-Hydroxycadaverine. Cadaverine + FADH2 + Oxygen <=> N-Hydroxycadaverine + FAD + H2O (R13598, EC 1.14.13.-). Catalysed by putrescine/cadaverine/1,3-diaminopropane N-hydroxylase: ABY42_15665.
- trans,trans-Farnesyl diphosphate <=> di-trans,poly-cis-Undecaprenyl diphosphate. trans,trans-Farnesyl diphosphate + 8 Isopentenyl diphosphate <=> di-trans,poly-cis-Undecaprenyl diphosphate + 8 Diphosphate (R06447, EC 2.5.1.31). Catalysed by undecaprenyl diphosphate synthase: ABY42_11545.
- Acetyl-CoA <=> Malonyl-CoA. ATP + Acetyl-CoA + HCO3- <=> ADP + Orthophosphate + Malonyl-CoA (R00742, EC 6.4.1.2). Catalysed by acetyl-CoA/propionyl-CoA/long-chain acyl-CoA carboxylase, biotin carboxylase, biotin carboxyl carrier protein: ABY42_12430; acetyl-CoA/propionyl-CoA carboxylase carboxyl transferase subunit: ABY42_12350; acetyl-CoA/propionyl-CoA carboxylase, PccX subunit: ABY42_12355.
- Acetaldehyde <=> Acetate. Acetaldehyde + NAD+ + H2O <=> Acetate + NADH + H+ (R00710, EC 1.2.1.3). Catalysed by aldehyde dehydrogenase (NAD+): ABY42_05815, ABY42_16215, ABY42_16225, ABY42_17375.
- Acetate <=> Acetyl-CoA. ATP + Acetate + CoA <=> AMP + Diphosphate + Acetyl-CoA (R00235, EC 6.2.1.1). Catalysed by acetyl-CoA synthetase: ABY42_04295, ABY42_06040, ABY42_07725, ABY42_18265, ABY42_18275.
- Propanoyl-CoA + Acetyl-CoA <=> 2-Methylacetoacetyl-CoA. Propanoyl-CoA + Acetyl-CoA <=> CoA + 2-Methylacetoacetyl-CoA (R00927, EC 2.3.1.16). Catalysed by acetyl-CoA acyltransferase: ABY42_09285.
- cis-beta-D-Glucosyl-2-hydroxycinnamate <=> cis-2-Hydroxycinnamate. cis-beta-D-Glucosyl-2-hydroxycinnamate + H2O <=> cis-2-Hydroxycinnamate + D-Glucose (R04998, EC 3.2.1.21). Catalysed by beta-glucosidase: ABY42_10160, ABY42_10380, ABY42_10385, ABY42_15105.
- Malonyl-CoA <=> Dodecanoyl-[acyl-carrier protein]. Malonyl-CoA + Acetyl-CoA <=> Dodecanoyl-[acyl-carrier protein] (R11671). Catalysed by 3-oxoacyl-[acyl-carrier protein] reductase: ABY42_01325, ABY42_12675, ABY42_16065, ABY42_16355.
- L-Aspartate <=> Oxaloacetate. L-Aspartate + 2-Oxoglutarate <=> Oxaloacetate + L-Glutamate (R00355, EC 2.6.1.1). Catalysed by aspartate aminotransferase: ABY42_04685, ABY42_07815.
- Phosphoenolpyruvate + Glycerone <=> Pyruvate + Glycerone phosphate (R01012, EC 2.7.1.121). Catalysed by phosphoenolpyruvate---glycerone phosphotransferase subunit DhaK: ABY42_07515.
- Glycerone phosphate <=> sn-Glycerol 1-phosphate. sn-Glycerol 1-phosphate + NAD+ <=> Glycerone phosphate + NADH + H+ (R05679, EC 1.1.1.261). Catalysed by glycerol-1-phosphate dehydrogenase [NAD(P)+]: egsA (ABY42_03945).
- sn-Glycerol 1-phosphate <=> 3-(O-Geranylgeranyl)-sn-glycerol 1-phosphate. Geranylgeranyl diphosphate + sn-Glycerol 1-phosphate <=> Diphosphate + 3-(O-Geranylgeranyl)-sn-glycerol 1-phosphate (R04158, EC 2.5.1.41). Catalysed by phosphoglycerol geranylgeranyltransferase: ABY42_03240.
- 3-(O-Geranylgeranyl)-sn-glycerol 1-phosphate <=> 2,3-Bis-(O-geranylgeranyl)-sn-glycerol 1-phosphate. Geranylgeranyl diphosphate + 3-(O-Geranylgeranyl)-sn-glycerol 1-phosphate <=> Diphosphate + 2,3-Bis-(O-geranylgeranyl)-sn-glycerol 1-phosphate (R04520, EC 2.5.1.42). Catalysed by geranylgeranylglycerol-phosphate geranylgeranyltransferase: ubiA (ABY42_06985).
- 2,3-Bis-(O-geranylgeranyl)-sn-glycerol 1-phosphate <=> CDP-2,3-bis-(O-geranylgeranyl)-sn-glycerol. CTP + 2,3-Bis-(O-geranylgeranyl)-sn-glycerol 1-phosphate <=> Diphosphate + CDP-2,3-bis-(O-geranylgeranyl)-sn-glycerol (R08966, EC 2.7.7.67). Catalysed by CDP-2,3-bis-(O-geranylgeranyl)-sn-glycerol synthase: ABY42_01495.
- CDP-2,3-bis-(O-geranylgeranyl)-sn-glycerol <=> 2,3-Bis-(O-geranylgeranyl)-sn-glycero-1-phospho-L-serine. CDP-2,3-bis-(O-geranylgeranyl)-sn-glycerol + L-Serine <=> CMP + 2,3-Bis-(O-geranylgeranyl)-sn-glycero-1-phospho-L-serine (R10255, EC 2.7.8.38). Catalysed by archaetidylserine synthase: ABY42_05580.
- 2,3-Bis-(O-geranylgeranyl)-sn-glycerol 1-phosphate <=> 2,3-Bis-(O-phytanyl)-sn-glycerol 1-phosphate. 2,3-Bis-(O-phytanyl)-sn-glycerol 1-phosphate + 8 NAD+ <=> 2,3-Bis-(O-geranylgeranyl)-sn-glycerol 1-phosphate + 8 NADH + 8 H+ (R10325, EC 1.3.1.101). Catalysed by digeranylgeranylglycerophospholipid reductase: ABY42_08860.
- 2,3-Bis-(O-geranylgeranyl)-sn-glycerol 1-phosphate <=> 2,3-Bis-(O-phytanyl)-sn-glycerol 1-phosphate. 2,3-Bis-(O-phytanyl)-sn-glycerol 1-phosphate + 8 NADP+ <=> 2,3-Bis-(O-geranylgeranyl)-sn-glycerol 1-phosphate + 8 NADPH + 8 H+ (R10326, EC 1.3.1.101). Catalysed by digeranylgeranylglycerophospholipid reductase: ABY42_08860.
- 2,3-Bis-(O-geranylgeranyl)-sn-glycerol 1-phosphate <=> 2,3-Bis-(O-phytanyl)-sn-glycerol 1-phosphate. 2,3-Bis-(O-phytanyl)-sn-glycerol 1-phosphate + Acceptor <=> 2,3-Bis-(O-geranylgeranyl)-sn-glycerol 1-phosphate + Reduced acceptor (R10331, EC 1.3.7.11). Catalysed by digeranylgeranylglycerophospholipid reductase: ABY42_08860.
- Glycerone phosphate <=> sn-Glycerol 1-phosphate. sn-Glycerol 1-phosphate + NADP+ <=> Glycerone phosphate + NADPH + H+ (R05680, EC 1.1.1.261). Catalysed by glycerol-1-phosphate dehydrogenase [NAD(P)+]: egsA.
- Pyruvate <=> Phosphoenolpyruvate. ATP + Pyruvate + H2O <=> AMP + Phosphoenolpyruvate + Orthophosphate (R00199, EC 2.7.9.2). Catalysed by pyruvate, water dikinase: ABY42_03885.
- Pyruvate <=> Phosphoenolpyruvate. ATP + Pyruvate <=> ADP + Phosphoenolpyruvate (R00200, EC 2.7.1.40). Catalysed by pyruvate kinase: ABY42_03850.
- Pyruvate <=> Acetyl-CoA. Pyruvate + CoA + NAD+ <=> Acetyl-CoA + CO2 + NADH + H+ (R00209, EC 1.2.1.104). Catalysed by pyruvate dehydrogenase E1 component subunit alpha: ABY42_11060, ABY42_14740; pyruvate dehydrogenase E1 component subunit beta: ABY42_14745; dihydrolipoyl dehydrogenase: ABY42_14755; pyruvate dehydrogenase E2 component (dihydrolipoyllysine-residue acetyltransferase): ABY42_14750.
- Pyruvate <=> Acetyl-CoA. 2 Reduced ferredoxin + Acetyl-CoA + CO2 + 2 H+ <=> 2 Oxidized ferredoxin + Pyruvate + CoA (R01196, EC 1.2.7.1, 1.2.7.11). Catalysed by pyruvate ferredoxin oxidoreductase alpha subunit: ABY42_06380; pyruvate ferredoxin oxidoreductase beta subunit: ABY42_06375; 2-oxoglutarate/2-oxoacid ferredoxin oxidoreductase subunit alpha: ABY42_04265; 2-oxoglutarate/2-oxoacid ferredoxin oxidoreductase subunit beta: ABY42_04260.
- Sinapyl alcohol <=> Syringyl lignin (R03919, EC 1.11.1.21). Catalysed by catalase-peroxidase: ABY42_08655.
- L-Tyrosine <=> 3-(4-Hydroxyphenyl)pyruvate. L-Tyrosine + 2-Oxoglutarate <=> 3-(4-Hydroxyphenyl)pyruvate + L-Glutamate (R00734, EC 2.6.1.1, 2.6.1.9). Catalysed by aspartate aminotransferase: ABY42_04685, ABY42_07815; histidinol-phosphate aminotransferase: ABY42_02775, ABY42_06320.
- L-Tyrosine <=> Tyramine. L-Tyrosine <=> Tyramine + CO2 (R00736, EC 4.1.1.25). Catalysed by tyrosine decarboxylase / aspartate 1-decarboxylase: ABY42_03880.
- Coniferyl alcohol <=> Guaiacyl lignin (R02596, EC 1.11.1.21). Catalysed by catalase-peroxidase: ABY42_08655.
- 4-Coumaryl alcohol <=> p-Hydroxyphenyl lignin (R04007, EC 1.11.1.21). Catalysed by catalase-peroxidase: ABY42_08655.
- 2-Oxoglutarate <=> Succinyl-CoA. 2 Reduced ferredoxin + Succinyl-CoA + CO2 + 2 H+ <=> 2 Oxidized ferredoxin + 2-Oxoglutarate + CoA (R01197, EC 1.2.7.11, 1.2.7.3). Catalysed by 2-oxoglutarate/2-oxoacid ferredoxin oxidoreductase subunit alpha: ABY42_04265; 2-oxoglutarate/2-oxoacid ferredoxin oxidoreductase subunit beta: ABY42_04260.
- 2-Oxoglutarate <=> Succinyl-CoA. 2-Oxoglutarate + CoA + NAD+ <=> Succinyl-CoA + CO2 + NADH + H+ (R08549, EC 1.2.1.105). Catalysed by dihydrolipoyl dehydrogenase: ABY42_14755.
- L-Glutamate <=> L-Glutamyl 5-phosphate. ATP + L-Glutamate <=> ADP + L-Glutamyl 5-phosphate (R00239, EC 2.7.2.11). Catalysed by glutamate 5-kinase: ABY42_06720.
- L-Glutamate + L-Aspartate 4-semialdehyde <=> 2-Oxoglutarate + L-2,4-Diaminobutanoate (R06977, EC 2.6.1.76). Catalysed by diaminobutyrate-2-oxoglutarate transaminase: ABY42_15685, ABY42_16860.
- Links L-2,4-Diaminobutanoate and 1,3-Diaminopropane. L-2,4-Diaminobutanoate <=> 1,3-Diaminopropane + CO2 (R07650, EC 4.1.1.86). Catalysed by L-2,4-diaminobutyrate decarboxylase: ABY42_15680.
- Protoporphyrin <=> Magnesium protoporphyrin. ATP + Protoporphyrin + Magnesium cation + H2O <=> ADP + Orthophosphate + Magnesium protoporphyrin + 2 H+ (R03877, EC 6.6.1.1). Catalysed by magnesium chelatase subunit D: ABY42_15715.
- Heme <=> Heme O. Heme + H2O + trans,trans-Farnesyl diphosphate <=> Heme O + Diphosphate (R07411, EC 2.5.1.141). Catalysed by heme o synthase: ABY42_04890.
- Heme O <=> Heme A. Heme O + H2O + 2 Acceptor <=> Heme A + 2 Reduced acceptor (R07412, EC 1.17.99.9). Catalysed by heme a synthase: ABY42_12165.
- 3-Phospho-D-glycerate <=> 3-Phospho-D-glyceroyl phosphate. ATP + 3-Phospho-D-glycerate <=> ADP + 3-Phospho-D-glyceroyl phosphate (R01512, EC 2.7.2.3). Catalysed by phosphoglycerate kinase: ABY42_02235.
- 3-Phospho-D-glycerate <=> 3-Phosphonooxypyruvate. 3-Phospho-D-glycerate + NAD+ <=> 3-Phosphonooxypyruvate + NADH + H+ (R01513, EC 1.1.1.95). Catalysed by D-3-phosphoglycerate dehydrogenase / 2-oxoglutarate reductase: ABY42_14780.
- L-Serine <=> Pyruvate. L-Serine <=> Pyruvate + Ammonia (R00220, EC 4.3.1.19). Catalysed by threonine dehydratase: ABY42_02145, ABY42_15485, ABY42_16885.
- L-Serine <=> O-Phospho-L-serine. O-Phospho-L-serine + H2O <=> L-Serine + Orthophosphate (R00582, EC 3.1.3.3). Catalysed by phosphoserine phosphatase: ABY42_14765.
- L-Cystathionine <=> L-Cysteine. L-Cystathionine + H2O <=> L-Cysteine + Ammonia + 2-Oxobutanoate (R01001, EC 4.4.1.1). Catalysed by cystathionine gamma-lyase: ABY42_13775, ABY42_14680.
- 2-(2'-Methylthio)ethylmalic acid <=> 3-(2'-Methylthio)ethylmalic acid (R08620, EC 4.2.1.170). Catalysed by 3-isopropylmalate/(R)-2-methylmalate dehydratase large subunit: ABY42_07325, ABY42_17650.
- 2-Oxo-5-methylthiopentanoic acid <=> Homomethionine. 2-Oxo-5-methylthiopentanoic acid + L-Amino acid <=> Homomethionine + 2-Oxo acid (R08622, EC 2.6.1.-). Catalysed by branched-chain amino acid aminotransferase: ABY42_01480, ABY42_03370.
- L-Homocysteine <=> L-Methionine. 5-Methyltetrahydropteroyltri-L-glutamate + L-Homocysteine <=> Tetrahydropteroyltri-L-glutamate + L-Methionine (R04405, EC 2.1.1.14). Catalysed by 5-methyltetrahydropteroyltriglutamate--homocysteine methyltransferase: ABY42_13735, ABY42_13740.
- D-Glycerate <=> 2-Phospho-D-glycerate. D-Glycerate + ATP <=> 2-Phospho-D-glycerate + ADP (R08572, EC 2.7.1.165). Catalysed by glycerate 2-kinase: ABY42_07560.
- 2-Phospho-D-glycerate <=> Phosphoenolpyruvate. 2-Phospho-D-glycerate <=> Phosphoenolpyruvate + H2O (R00658, EC 4.2.1.11). Catalysed by enolase 1/2/3: ABY42_13885.
- 2-Phospho-D-glycerate <=> 3-Phospho-D-glycerate (R01518, EC 5.4.2.11, 5.4.2.12). Catalysed by 2,3-bisphosphoglycerate-dependent phosphoglycerate mutase: ABY42_00540; 2,3-bisphosphoglycerate-independent phosphoglycerate mutase: ABY42_12595; 2,3-bisphosphoglycerate-dependent phosphoglycerate mutase: ABY42_00895.
- Ammonia <=> L-Glutamine. L-Glutamine + H2O <=> L-Glutamate + Ammonia (R00256, EC 3.5.1.2, 6.3.5.5). Catalysed by carbamoyl-phosphate synthase large subunit: ABY42_11770; carbamoyl-phosphate synthase small subunit: ABY42_12555; phosphoribosylformylglycinamidine synthase subunit PurQ / glutaminase: ABY42_10955.
- L-Proline <=> (S)-1-Pyrroline-5-carboxylate. L-Proline + NAD+ <=> (S)-1-Pyrroline-5-carboxylate + NADH + H+ (R01248, EC 1.5.1.2). Catalysed by pyrroline-5-carboxylate reductase: ABY42_06725.
- L-Proline <=> (S)-1-Pyrroline-5-carboxylate. L-Proline + NADP+ <=> (S)-1-Pyrroline-5-carboxylate + NADPH + H+ (R01251, EC 1.5.1.2). Catalysed by pyrroline-5-carboxylate reductase: ABY42_06725.
- L-Proline <=> (S)-1-Pyrroline-5-carboxylate. L-Proline + Quinone <=> (S)-1-Pyrroline-5-carboxylate + Hydroquinone (R01253, EC 1.5.5.2). Catalysed by proline dehydrogenase: ABY42_01490, ABY42_05825.
- ATP + Glycerol <=> ADP + sn-Glycerol 3-phosphate (R00847, EC 2.7.1.30). Catalysed by glycerol kinase: ABY42_07490, ABY42_10105.
- Links D-Glyceraldehyde and D-Glycerate. D-Glyceraldehyde + NAD+ + H2O <=> D-Glycerate + NADH + H+ (R01752, EC 1.2.1.3). Catalysed by aldehyde dehydrogenase (NAD+): ABY42_05815, ABY42_16215, ABY42_16225, ABY42_17375.
- Phosphatidylserine <=> Phosphatidylethanolamine. Phosphatidylserine <=> Phosphatidylethanolamine + CO2 (R02055, EC 4.1.1.65). Catalysed by phosphatidylserine decarboxylase: ABY42_00725.
- ADP <=> ATP. ATP + NDP <=> ADP + Nucleoside triphosphate (R00331, EC 2.7.4.6). Catalysed by nucleoside-diphosphate kinase: ABY42_13720.
- L-Glutamate 5-semialdehyde <=> L-Glutamyl 5-phosphate. L-Glutamate 5-semialdehyde + Orthophosphate + NADP+ <=> L-Glutamyl 5-phosphate + NADPH + H+ (R03313, EC 1.2.1.41). Catalysed by glutamate-5-semialdehyde dehydrogenase: ABY42_06715.
- S-Adenosylmethioninamine + Putrescine <=> Spermidine. S-Adenosylmethioninamine + Putrescine <=> 5'-Methylthioadenosine + Spermidine (R01920, EC 2.5.1.16). Catalysed by spermidine synthase: ABY42_15345.
- sn-Glycerol 3-phosphate <=> Glycerone phosphate. sn-Glycerol 3-phosphate + FAD <=> Glycerone phosphate + FADH2 (R00848, EC 1.1.5.3). Catalysed by glycerol-3-phosphate dehydrogenase: ABY42_07475; glycerol-3-phosphate dehydrogenase subunit B: ABY42_07480.
- D-Fructose 1,6-bisphosphate <=> Glycerone phosphate + D-Glyceraldehyde 3-phosphate (R01068, EC 4.1.2.13). Catalysed by fructose-bisphosphate aldolase, class II: ABY42_07275; fructose-bisphosphate aldolase, class I: ABY42_10230; fructose-bisphosphate aldolase / 2-amino-3,7-dideoxy-D-threo-hept-6-ulosonate synthase: ABY42_03765.
- D-Glyceraldehyde 3-phosphate <=> Glycerone phosphate (R01015, EC 5.3.1.1). Catalysed by triosephosphate isomerase (TIM): ABY42_06355, ABY42_10235.
- D-Glyceraldehyde 3-phosphate <=> 3-Phospho-D-glyceroyl phosphate. D-Glyceraldehyde 3-phosphate + Orthophosphate + NAD+ <=> 3-Phospho-D-glyceroyl phosphate + NADH + H+ (R01061, EC 1.2.1.12, 1.2.1.59). Catalysed by glyceraldehyde 3-phosphate dehydrogenase (phosphorylating): ABY42_02240; glyceraldehyde-3-phosphate dehydrogenase (NAD(P)+) (phosphorylating): ABY42_02215.
- D-Glyceraldehyde 3-phosphate <=> 3-Phospho-D-glyceroyl phosphate. D-Glyceraldehyde 3-phosphate + Orthophosphate + NADP+ <=> 3-Phospho-D-glyceroyl phosphate + NADPH + H+ (R01063, EC 1.2.1.59). Catalysed by glyceraldehyde-3-phosphate dehydrogenase (NAD(P)+) (phosphorylating): ABY42_02215.
- D-Ribose 5-phosphate <=> 5-Phospho-alpha-D-ribose 1-diphosphate. ATP + D-Ribose 5-phosphate <=> AMP + 5-Phospho-alpha-D-ribose 1-diphosphate (R01049, EC 2.7.6.1). Catalysed by ribose-phosphate pyrophosphokinase: ABY42_01135.
- D-Ribose 5-phosphate <=> D-Ribulose 5-phosphate (R01056, EC 5.3.1.6). Catalysed by ribose 5-phosphate isomerase A: ABY42_00920.
- D-Fructose 6-phosphate <=> D-Fructose 1,6-bisphosphate. D-Fructose 1,6-bisphosphate + H2O <=> D-Fructose 6-phosphate + Orthophosphate (R00762, EC 3.1.3.11). Catalysed by fructose-1,6-bisphosphatase I: ABY42_07040, ABY42_10125.
- L-Aspartate 4-semialdehyde + 6-Deoxy-5-ketofructose 1-phosphate <=> 2-Amino-3,7-dideoxy-D-threo-hept-6-ulosonic acid. L-Aspartate 4-semialdehyde + 6-Deoxy-5-ketofructose 1-phosphate <=> 2-Amino-3,7-dideoxy-D-threo-hept-6-ulosonic acid + Hydroxypyruvaldehyde phosphate (R08568, EC 2.2.1.10). Catalysed by fructose-bisphosphate aldolase / 2-amino-3,7-dideoxy-D-threo-hept-6-ulosonate synthase: ABY42_03765.
- 2-Amino-3,7-dideoxy-D-threo-hept-6-ulosonic acid <=> 3-Dehydroquinate. 2-Amino-3,7-dideoxy-D-threo-hept-6-ulosonic acid + H2O + NAD+ <=> 3-Dehydroquinate + Ammonia + NADH + H+ (R08569, EC 1.4.1.24). Catalysed by 3-dehydroquinate synthase II: ABY42_03780.
- 2-Oxoadipate <=> Glutaryl-CoA. 2-Oxoadipate + CoA + NAD+ <=> Glutaryl-CoA + CO2 + NADH + H+ (R01933, EC 1.2.1.-). Catalysed by dihydrolipoyl dehydrogenase: ABY42_14755.
- Glutaryl-CoA <=> Crotonoyl-CoA. Glutaryl-CoA + Electron-transferring flavoprotein <=> Crotonoyl-CoA + Reduced electron-transferring flavoprotein + CO2 (R02488, EC 1.3.8.6). Catalysed by glutaryl-CoA dehydrogenase: ABY42_00995.
- Indole <=> L-Tryptophan. L-Serine + Indole <=> L-Tryptophan + H2O (R00674, EC 4.2.1.20). Catalysed by tryptophan synthase alpha chain: ABY42_03760; tryptophan synthase beta chain: ABY42_03755.
- L-Arginine <=> Urea + L-Ornithine. L-Arginine + H2O <=> L-Ornithine + Urea (R00551, EC 3.5.3.1). Catalysed by arginase: ABY42_07670.
- L-Arginine <=> Agmatine. L-Arginine <=> Agmatine + CO2 (R00566, EC 4.1.1.19). Catalysed by arginine decarboxylase: ABY42_09545.
- Agmatine <=> Putrescine. Agmatine + H2O <=> Putrescine + Urea (R01157, EC 3.5.3.11). Catalysed by agmatinase: ABY42_11440.
- Propanoyl-CoA <=> (S)-Methylmalonyl-CoA. ATP + Propanoyl-CoA + HCO3- <=> ADP + Orthophosphate + (S)-Methylmalonyl-CoA (R01859, EC 6.4.1.3). Catalysed by acetyl-CoA/propionyl-CoA/long-chain acyl-CoA carboxylase, biotin carboxylase, biotin carboxyl carrier protein: ABY42_12430; acetyl-CoA/propionyl-CoA carboxylase carboxyl transferase subunit: ABY42_12350; acetyl-CoA/propionyl-CoA carboxylase, PccX subunit: ABY42_12355.
- Prephenate <=> 3-(4-Hydroxyphenyl)pyruvate. Prephenate + NAD+ <=> 3-(4-Hydroxyphenyl)pyruvate + CO2 + NADH + H+ (R01728, EC 1.3.1.12). Catalysed by prephenate dehydrogenase: ABY42_06420.
- Isocitrate <=> Oxalosuccinate. Isocitrate + NADP+ <=> Oxalosuccinate + NADPH + H+ (R01899, EC 1.1.1.42). Catalysed by isocitrate dehydrogenase: ABY42_12980.
- Oxalosuccinate <=> 2-Oxoglutarate. Oxalosuccinate <=> 2-Oxoglutarate + CO2 (R00268, EC 1.1.1.42). Catalysed by isocitrate dehydrogenase: ABY42_12980.
- (S)-Malate <=> Fumarate. (S)-Malate <=> Fumarate + H2O (R01082, EC 4.2.1.2). Catalysed by fumarate hydratase, class II: aspA (ABY42_14445).
- D-Glucose 1-phosphate <=> alpha-D-Glucose 6-phosphate (R00959, EC 5.4.2.2). Catalysed by phosphomannomutase / phosphoglucomutase: ABY42_14910.
- alpha-D-Glucose 6-phosphate <=> beta-D-Glucose 6-phosphate (R02739, EC 5.3.1.9). Catalysed by glucose-6-phosphate isomerase: ABY42_09585.
- 6-Phospho-D-gluconate <=> D-Ribulose 5-phosphate. 6-Phospho-D-gluconate + NADP+ <=> D-Ribulose 5-phosphate + CO2 + NADPH + H+ (R01528, EC 1.1.1.44). Catalysed by 6-phosphogluconate dehydrogenase: ABY42_08705.
- 6-Phospho-D-gluconate <=> D-Ribulose 5-phosphate. 6-Phospho-D-gluconate + NAD+ <=> D-Ribulose 5-phosphate + CO2 + NADH + H+ (R10221, EC 1.1.1.343). Catalysed by 6-phosphogluconate dehydrogenase: ABY42_08705.
- beta-D-Glucose 6-phosphate <=> D-Glucono-1,5-lactone 6-phosphate. beta-D-Glucose 6-phosphate + NAD+ <=> D-Glucono-1,5-lactone 6-phosphate + NADH + H+ (R10907, EC 1.1.1.388). Catalysed by NAD+ dependent glucose-6-phosphate dehydrogenase: ABY42_02395, ABY42_15930, ABY42_18635.
- alpha-D-Glucose 6-phosphate <=> beta-D-Fructose 6-phosphate (R02740, EC 5.3.1.9). Catalysed by glucose-6-phosphate isomerase: ABY42_09585.
- alpha-D-Glucose 6-phosphate <=> D-Fructose 6-phosphate (R13199, EC 5.3.1.9). Catalysed by glucose-6-phosphate isomerase: ABY42_09585.
- D-Glucose 1-phosphate <=> D-Glucose 6-phosphate (R08639, EC 5.4.2.2). Catalysed by phosphomannomutase / phosphoglucomutase: ABY42_14910.
- D-Glucose 6-phosphate <=> D-Glucose. ATP + D-Glucose <=> ADP + D-Glucose 6-phosphate (R00299, EC 2.7.1.2). Catalysed by glucokinase: ABY42_01845.
- D-Glucose <=> D-Glucono-1,5-lactone. D-Glucose + Quinone <=> D-Glucono-1,5-lactone + Hydroquinone (R00305, EC 1.1.5.9). Catalysed by glucose dehydrogenase: ABY42_06315.
- D-Glucono-1,5-lactone <=> D-Gluconic acid. D-Glucono-1,5-lactone + H2O <=> D-Gluconic acid (R01519, EC 3.1.1.17). Catalysed by gluconolactonase: ABY42_15860.
- D-Glucose 6-phosphate <=> D-Fructose 6-phosphate (R00771, EC 5.3.1.9). Catalysed by glucose-6-phosphate isomerase: ABY42_09585.
- D-Glucose 6-phosphate <=> 1D-myo-Inositol 3-phosphate (R07324, EC 5.5.1.4). Catalysed by myo-inositol-1-phosphate synthase: ABY42_16660.
- 1D-myo-Inositol 3-phosphate <=> myo-Inositol. 1D-myo-Inositol 3-phosphate + H2O <=> myo-Inositol + Orthophosphate (R01187, EC 3.1.3.25). Catalysed by myo-inositol-1(or 4)-monophosphatase: ABY42_14195, ABY42_15115, ABY42_16845.
- Starch <=> D-Glucose 1-phosphate. Starch + Orthophosphate <=> Amylose + D-Glucose 1-phosphate (R02111, EC 2.4.1.1). Catalysed by 4-alpha-glucanotransferase: ABY42_08220.
- Starch <=> Maltose + Dextrin. Starch <=> Dextrin + Maltose (R02112, EC 3.2.1.133). Catalysed by cyclomaltodextrinase / maltogenic alpha-amylase / neopullulanase: ABY42_08360.
- Maltodextrin <=> Maltose. Maltodextrin + H2O <=> Maltose (R11262, EC 3.2.1.133). Catalysed by cyclomaltodextrinase / maltogenic alpha-amylase / neopullulanase: ABY42_08360.
- L-Homoserine <=> O-Succinyl-L-homoserine. Succinyl-CoA + L-Homoserine <=> CoA + O-Succinyl-L-homoserine (R01777, EC 2.3.1.46). Catalysed by homoserine O-acetyltransferase/O-succinyltransferase: ABY42_14950.
- Succinate <=> Succinyl-CoA. ATP + Succinate + CoA <=> ADP + Orthophosphate + Succinyl-CoA (R00405, EC 6.2.1.5). Catalysed by succinyl-CoA synthetase alpha subunit: ABY42_12320; succinyl-CoA synthetase beta subunit: sucC (ABY42_12325).
- Succinate <=> Fumarate. Quinone + Succinate <=> Hydroquinone + Fumarate (R02164, EC 1.3.5.1). Catalysed by succinate dehydrogenase flavoprotein subunit: ABY42_14065; succinate dehydrogenase iron-sulfur subunit: ABY42_14070.
- L-Threonine <=> Glycine. L-Threonine <=> Glycine + Acetaldehyde (R00751, EC 4.1.2.48). Catalysed by threonine aldolase: ABY42_01180.
- L-Threonine <=> 2-Oxobutanoate. L-Threonine <=> 2-Oxobutanoate + Ammonia (R00996, EC 4.3.1.19). Catalysed by threonine dehydratase: ABY42_02145, ABY42_15485, ABY42_16885.
- AMP <=> ADP. ATP + AMP <=> 2 ADP (R00127, EC 2.7.4.3). Catalysed by adenylate kinase: ABY42_12490; adenylate kinase: ABY42_06325.
- IMP <=> 1-(5'-Phosphoribosyl)-5-formamido-4-imidazolecarboxamide. IMP + H2O <=> 1-(5'-Phosphoribosyl)-5-formamido-4-imidazolecarboxamide (R01127, EC 3.5.4.10). Catalysed by IMP cyclohydrolase: ABY42_00050.
- IMP <=> Xanthosine 5'-phosphate. IMP + NAD+ + H2O <=> Xanthosine 5'-phosphate + NADH + H+ (R01130, EC 1.1.1.205). Catalysed by IMP dehydrogenase: ABY42_06220, ABY42_17730.
- Xanthosine 5'-phosphate <=> Xanthosine. Xanthosine 5'-phosphate + H2O <=> Xanthosine + Orthophosphate (R02719, EC 3.1.3.5). Catalysed by 5'/3'-nucleotidase: ABY42_06430, ABY42_18070; 5'-nucleotidase / UDP-sugar diphosphatase: ABY42_10750, ABY42_13445.
- L-Asparagine <=> L-Aspartate. L-Asparagine + H2O <=> L-Aspartate + Ammonia (R00485, EC 3.5.1.1). Catalysed by L-asparaginase: ABY42_16385; L-asparaginase / beta-aspartyl-peptidase: ABY42_12985.
- L-Asparagine <=> L-Aspartate. ATP + L-Aspartate + L-Glutamine + H2O <=> AMP + Diphosphate + L-Asparagine + L-Glutamate (R00578, EC 6.3.5.4). Catalysed by asparagine synthase (glutamine-hydrolysing): ABY42_05080, ABY42_18150.
- N-Acetylornithine <=> L-Ornithine. N-Acetylornithine + H2O <=> Acetate + L-Ornithine (R00669, EC 3.5.1.16). Catalysed by acetylornithine deacetylase: ABY42_01910, ABY42_08925.
- (S)-Lactate <=> Pyruvate. (S)-Lactate + NAD+ <=> Pyruvate + NADH + H+ (R00703, EC 1.1.1.27). Catalysed by L-lactate dehydrogenase: ABY42_01030.
- Ethanol <=> Acetaldehyde. Ethanol + NAD+ <=> Acetaldehyde + NADH + H+ (R00754, EC 1.1.1.1). Catalysed by alcohol dehydrogenase: ABY42_12140, ABY42_16230.
- 5-Phosphoribosylamine <=> 5-Phospho-alpha-D-ribose 1-diphosphate. 5-Phosphoribosylamine + Diphosphate + L-Glutamate <=> L-Glutamine + 5-Phospho-alpha-D-ribose 1-diphosphate + H2O (R01072, EC 2.4.2.14). Catalysed by amidophosphoribosyltransferase: ABY42_13635.
- L-Leucine <=> 4-Methyl-2-oxopentanoate. L-Leucine + 2-Oxoglutarate <=> 4-Methyl-2-oxopentanoate + L-Glutamate (R01090, EC 2.6.1.42). Catalysed by branched-chain amino acid aminotransferase: ABY42_01480, ABY42_03370.
- Butanoyl-CoA <=> Crotonoyl-CoA. Butanoyl-CoA + FAD <=> FADH2 + Crotonoyl-CoA (R01175, EC 1.3.8.7). Catalysed by acyl-CoA dehydrogenase: ABY42_06955.
- beta-D-Glucose <=> beta-D-Glucose 6-phosphate. ATP + beta-D-Glucose <=> ADP + beta-D-Glucose 6-phosphate (R01600, EC 2.7.1.2). Catalysed by glucokinase: ABY42_01845.
- alpha-D-Glucose <=> alpha-D-Glucose 6-phosphate. ATP + alpha-D-Glucose <=> ADP + alpha-D-Glucose 6-phosphate (R01786, EC 2.7.1.2). Catalysed by glucokinase: ABY42_01845.
- Prunasin <=> Mandelonitrile. Prunasin + H2O <=> Mandelonitrile + D-Glucose (R02558, EC 3.2.1.21). Catalysed by beta-glucosidase: ABY42_10160, ABY42_10380, ABY42_10385, ABY42_15105.
- Prunasin <=> Amygdalin. Prunasin + D-Glucose <=> Amygdalin + H2O (R02985, EC 3.2.1.21). Catalysed by beta-glucosidase: ABY42_10160, ABY42_10380, ABY42_10385, ABY42_15105.
- (S)-3-Hydroxybutanoyl-CoA <=> Crotonoyl-CoA. (S)-3-Hydroxybutanoyl-CoA <=> Crotonoyl-CoA + H2O (R03026, EC 4.2.1.150). Catalysed by short-chain-enoyl-CoA hydratase: ABY42_06800, ABY42_17445.
- (S)-2-Methylbutanoyl-CoA <=> 2-Methylbut-2-enoyl-CoA. (S)-2-Methylbutanoyl-CoA + Acceptor <=> 2-Methylbut-2-enoyl-CoA + Reduced acceptor (R03172, EC 1.3.8.7). Catalysed by acyl-CoA dehydrogenase: ABY42_06955.
- 5-Phosphoribosylamine <=> 5'-Phosphoribosylglycinamide. ATP + 5-Phosphoribosylamine + Glycine <=> ADP + Orthophosphate + 5'-Phosphoribosylglycinamide (R04144, EC 6.3.4.13). Catalysed by phosphoribosylamine---glycine ligase: ABY42_08085, ABY42_12685.
- 5'-Phosphoribosylglycinamide <=> 5'-Phosphoribosyl-N-formylglycinamide. 10-Formyltetrahydrofolate + 5'-Phosphoribosylglycinamide <=> Tetrahydrofolate + 5'-Phosphoribosyl-N-formylglycinamide (R04325, EC 2.1.2.2). Catalysed by phosphoribosylglycinamide/phosphoribosylaminoimidazolecarboxamide formyltransferase: ABY42_05285.
- 5'-Phosphoribosyl-N-formylglycinamide <=> 2-(Formamido)-N1-(5'-phosphoribosyl)acetamidine. ATP + 5'-Phosphoribosyl-N-formylglycinamide + L-Glutamine + H2O <=> ADP + Orthophosphate + 2-(Formamido)-N1-(5'-phosphoribosyl)acetamidine + L-Glutamate (R04463, EC 6.3.5.3). Catalysed by phosphoribosylformylglycinamidine synthase subunit PurS: ABY42_10960; phosphoribosylformylglycinamidine synthase subunit PurQ / glutaminase: ABY42_10955; phosphoribosylformylglycinamidine synthase subunit PurL: ABY42_05065.
- 2-(Formamido)-N1-(5'-phosphoribosyl)acetamidine <=> Aminoimidazole ribotide. ATP + 2-(Formamido)-N1-(5'-phosphoribosyl)acetamidine <=> ADP + Orthophosphate + Aminoimidazole ribotide (R04208, EC 6.3.3.1). Catalysed by phosphoribosylformylglycinamidine cyclo-ligase: ABY42_07580.
- Aminoimidazole ribotide <=> 5-Carboxyamino-1-(5-phospho-D-ribosyl)imidazole. ATP + Aminoimidazole ribotide + HCO3- <=> ADP + Orthophosphate + 5-Carboxyamino-1-(5-phospho-D-ribosyl)imidazole (R07404, EC 6.3.4.18). Catalysed by 5-(carboxyamino)imidazole ribonucleotide synthase: ABY42_04700.
- 5-Carboxyamino-1-(5-phospho-D-ribosyl)imidazole <=> 1-(5-Phospho-D-ribosyl)-5-amino-4-imidazolecarboxylate (R07405, EC 5.4.99.18). Catalysed by 5-(carboxyamino)imidazole ribonucleotide mutase: ABY42_04705.
- 1-(5-Phospho-D-ribosyl)-5-amino-4-imidazolecarboxylate <=> 1-(5'-Phosphoribosyl)-5-amino-4-(N-succinocarboxamide)-imidazole. ATP + 1-(5-Phospho-D-ribosyl)-5-amino-4-imidazolecarboxylate + L-Aspartate <=> ADP + Orthophosphate + 1-(5'-Phosphoribosyl)-5-amino-4-(N-succinocarboxamide)-imidazole (R04591, EC 6.3.2.6). Catalysed by phosphoribosylaminoimidazole-succinocarboxamide synthase: ABY42_10980.
- 1-(5'-Phosphoribosyl)-5-amino-4-(N-succinocarboxamide)-imidazole <=> 1-(5'-Phosphoribosyl)-5-amino-4-imidazolecarboxamide. 1-(5'-Phosphoribosyl)-5-amino-4-(N-succinocarboxamide)-imidazole <=> Fumarate + 1-(5'-Phosphoribosyl)-5-amino-4-imidazolecarboxamide (R04559, EC 4.3.2.2). Catalysed by adenylosuccinate lyase: ABY42_05280.
- 1-(5'-Phosphoribosyl)-5-amino-4-imidazolecarboxamide <=> 1-(5'-Phosphoribosyl)-5-formamido-4-imidazolecarboxamide. 10-Formyltetrahydrofolate + 1-(5'-Phosphoribosyl)-5-amino-4-imidazolecarboxamide <=> Tetrahydrofolate + 1-(5'-Phosphoribosyl)-5-formamido-4-imidazolecarboxamide (R04560, EC 2.1.2.3). Catalysed by phosphoribosylglycinamide/phosphoribosylaminoimidazolecarboxamide formyltransferase: ABY42_05285.
- Very-long-chain acyl-CoA <=> Very-long-chain alpha-carboxyacyl-CoA. ATP + Very-long-chain acyl-CoA + HCO3- <=> ADP + Orthophosphate + Very-long-chain alpha-carboxyacyl-CoA (R13256, EC 6.4.1.-). Catalysed by acetyl-CoA/propionyl-CoA/long-chain acyl-CoA carboxylase, biotin carboxylase, biotin carboxyl carrier protein: ABY42_12430.
- UDP-glucose <=> Amylose. UDP-glucose + Amylose <=> UDP + Amylose (R00292, EC 2.4.1.11). Catalysed by glycogen synthase: ABY42_07390.
- Sucrose <=> D-Fructose. Sucrose + H2O <=> D-Fructose + D-Glucose (R00801, EC 3.2.1.26). Catalysed by beta-fructofuranosidase: ABY42_09075.
- Prephytoene diphosphate <=> all-trans-Phytoene + Diphosphate (R07270, EC 2.5.1.32). Catalysed by 15-cis-phytoene synthase: ABY42_12645.
- Enzyme N6-(dihydrolipoyl)lysine + NAD+ <=> Enzyme N6-(lipoyl)lysine + NADH + H+ (R07618, EC 1.8.1.4). Catalysed by dihydrolipoyl dehydrogenase: ABY42_14755.

Other genes on the map:
- ABY42_02555: sulfurtransferase [K02439; EC 2.8.1.1]
- ABY42_00210: acetylglutamate kinase [K05828; EC 2.7.2.17, 2.7.2.19]
- ABY42_00215: N-acetyl-gamma-glutamyl-phosphate reductase [K05829; EC 1.2.1.103, 1.2.1.106]
- ABY42_00205: acetylornithine aminotransferase [K05830; EC 2.6.1.118, 2.6.1.124]
- ABY42_12710: hypothetical protein [K28013; EC 4.3.1.12]

Modules complete in this genome:
- Valine/isoleucine biosynthesis, pyruvate => valine / 2-oxobutanoate => isoleucine (M00019)
- Cysteine biosynthesis, serine => cysteine (M00021)
- Tryptophan biosynthesis, chorismate => tryptophan (M00023)
- C10-C20 isoprenoid biosynthesis, bacteria (M00364)
- C10-C20 isoprenoid biosynthesis, archaea (M00365)
- Glyoxylate cycle (M00012)
- Threonine biosynthesis, aspartate => homoserine => threonine (M00018)
- Leucine biosynthesis, 2-oxoisovalerate => 2-oxoisocaproate (M00432)
- C5 isoprenoid biosynthesis, mevalonate pathway, archaea (M00849)
- Heme biosynthesis, archaea, siroheme => heme (M00847)
- Bacterioruberin biosynthesis, archaea, lycopene => bacterioruberin (M01041)

Related pathways:
- Glycolysis / Gluconeogenesis; Citrate cycle (TCA cycle); Pentose phosphate pathway; Ascorbate and aldarate metabolism; Steroid biosynthesis; Ubiquinone and other terpenoid-quinone biosynthesis; Arginine biosynthesis; Purine metabolism; Alanine, aspartate and glutamate metabolism; Glycine, serine and threonine metabolism; Monobactam biosynthesis; Cysteine and methionine metabolism; Valine, leucine and isoleucine degradation; Valine, leucine and isoleucine biosynthesis; Lysine biosynthesis; Carbapenem biosynthesis; Histidine metabolism; Tryptophan metabolism; Phenylalanine, tyrosine and tryptophan biosynthesis; Novobiocin biosynthesis; Phenazine biosynthesis; Cyanoamino acid metabolism; Starch and sucrose metabolism; Streptomycin biosynthesis; Glycerophospholipid metabolism; alpha-Linolenic acid metabolism; Glyoxylate and dicarboxylate metabolism; Butanoate metabolism; Riboflavin metabolism; Pantothenate and CoA biosynthesis; Porphyrin metabolism; Terpenoid backbone biosynthesis; Carotenoid biosynthesis; Sesquiterpenoid and triterpenoid biosynthesis; Biosynthesis of various plant secondary metabolites
